One subsystem of UTI89 (PaulineGHG/aucomana), a genome-scale metabolic model of an organism or community that the file does not name: 4 reactions and 7 genes.

1. hypothetical protein
   dioxygen + a long-chain fatty aldehyde + FMNH2 -> a long-chain fatty acid + FMN + H2O + 2 H+ + hν  (cytosol)
   Genes: UTI89_C3587

2. NAD(P)H-flavin reductase
   FMN + NAD(P)H + 2 H+ -> FMNH2 + NAD(P)+  (cytosol)
   Genes: (UTI89_C4429) or (UTI89_C4266) or (UTI89_C1680) or (UTI89_C1009) or (UTI89_C1070) or (UTI89_C3128)

3. FMN reductase
   FMN + NADPH + 2 H+ -> FMNH2 + NADP+  (cytosol)
   Genes: (UTI89_C3128) or (UTI89_C1009) or (UTI89_C4429) or (UTI89_C4266) or (UTI89_C1070) or (UTI89_C1680)

4. FMN reductase
   FMN + NADH + 2 H+ -> FMNH2 + NAD+  (cytosol)
   Genes: (UTI89_C1680) or (UTI89_C1070) or (UTI89_C4429) or (UTI89_C1009)

Genes: UTI89_C3587, UTI89_C4429, UTI89_C4266, UTI89_C1680, UTI89_C1009, UTI89_C1070, UTI89_C3128

Subsystem: bacterial bioluminescence